AGORA 1.03 Clostridium sp. SY8519: Heme synthesis
Organism: Clostridium sp. SY8519
4 reactions and 2 genes.

1. glutamate-1-semialdehyde aminotransferase, EC 5.4.3.8
   L-Glutamate 1-semialdehyde <=> 5-Amino-4-oxopentanoate  (cytosol)
   Genes: 1042156.7.peg.1595

2. Porphobilinogen Synthase, EC 4.2.1.24
   2 5-Amino-4-oxopentanoate => 2 H2O + H+ + Porphobilinogen  (cytosol)
   Genes: 1042156.7.peg.1594

3. Hydroxymethylbilane Synthase, EC 2.5.1.61, 4.3.1.8
   H2O + 4 Porphobilinogen => Hydroxymethylbilane + 4 Ammonium  (cytosol)

4. Uroporphyrinogen-Iii Synthase, EC 4.2.1.75
   Hydroxymethylbilane => H2O + Uroporphyrinogen III  (cytosol)